EMBL GEMs Sediminibacterium salmoneum NBRC 103935: Threonine and Lysine Metabolism
Organism: Sediminibacterium salmoneum NBRC 103935
13 reactions and 21 genes.
The model file names no subsystems; reactions are grouped by the subsystem or pathway that their identifiers have in BiGG, VMH, KEGG or MetaCyc, so a group may be only a fragment of its pathway.

- L-Aspartate + ATP ⇌ 4-Phospho-L-aspartate + ADP in the cytosol. Aspartate kinase (EC 2.7.2.4), encoded by WP_026763105.1 or WP_026764824.1.
- L-Aspartate 4-semialdehyde + NADP+ + Phosphate ⇌ 4-Phospho-L-aspartate + H+ + NADPH in the cytosol. Aspartate-semialdehyde dehydrogenase (EC 1.2.1.11), encoded by WP_026764344.1.
- L-Allo-threonine + NADP+ ⇌ L-2-Amino-3-oxobutanoate + H+ + NADPH in the cytosol. L-allo-threonine dehydrogenase (EC 1.1.1.381), encoded by WP_026762954.1 or WP_026764128.1 or WP_051416950.1.
- L-Homoserine + NADP+ ⇌ L-Aspartate 4-semialdehyde + H+ + NADPH in the cytosol. Homoserine dehydrogenase (NADPH) (EC 1.1.1.3), encoded by WP_026763959.1 or WP_026764824.1.
- L-Aspartate 4-semialdehyde + Pyruvate → 2,3-Dihydrodipicolinate + H+ + 2 H2O in the cytosol. Dihydrodipicolinate synthase, encoded by WP_026763160.1 or WP_026764580.1.
- 2,3-Dihydrodipicolinate + H+ + NADPH → NADP+ + 2,3,4,5-Tetrahydrodipicolinate in the cytosol. Dihydrodipicolinate reductase (NADPH) (EC 1.3.1.26), encoded by WP_026763299.1.
- H2O + Succinyl-CoA + 2,3,4,5-Tetrahydrodipicolinate → CoA + N-Succinyl-2-L-amino-6-oxoheptanedioate in the cytosol. Tetrahydrodipicolinate succinylase (EC 2.3.1.117), encoded by WP_026763253.1 or WP_026764475.1 or WP_037351691.1.
- 2-Oxoglutarate + N-Succinyl-LL-2,6-diaminoheptanedioate ⇌ L-Glutamate + N-Succinyl-2-L-amino-6-oxoheptanedioate in the cytosol. Succinyldiaminopimelate transaminase (EC 2.6.1.17), encoded by WP_026763233.1.
- ATP + L-Homoserine → ADP + H+ + O-Phospho-L-homoserine in the cytosol. Homoserine kinase (EC 2.7.1.39), encoded by WP_026764825.1.
- H2O + O-Phospho-L-homoserine → Phosphate + L-Threonine in the cytosol. Threonine synthase (EC 4.2.3.1), encoded by WP_026764826.1 or WP_037351605.1.
- H2O + N-Succinyl-LL-2,6-diaminoheptanedioate → LL-2,6-Diaminoheptanedioate + Succinate in the cytosol. Succinyl-diaminopimelate desuccinylase (EC 3.5.1.18), encoded by WP_026764618.1 or WP_026764885.1.
- LL-2,6-Diaminoheptanedioate ⇌ Meso-2,6-Diaminoheptanedioate in the cytosol. Diaminopimelate epimerase (EC 5.1.1.7), encoded by WP_026763733.1.
- Meso-2,6-Diaminoheptanedioate + H+ → CO2 + L-Lysine in the cytosol. Diaminopimelate decarboxylase (EC 4.1.1.20), encoded by WP_037351460.1.